Path2Models BMID000000140927: Sphingolipid metabolism
Organism: Streptococcus pyogenes serotype M2 (strain MGAS10270)
2 reactions and 1 gene.
The model assigns no subsystems; reactions are grouped by the KEGG pathway of their KEGG reaction, so a group may be only a fragment of its pathway. Arrows are two-way because the pipeline did not curate directions.

- H(+) + UDP + lactosyl-N-acylsphingosine ⇌ beta-D-glucosyl-(1<->1)-ceramide + UDP-alpha-D-galactose in the intracellular. UDP-galactose:beta-D-glucosyl-(1<->1)-ceramide beta-1,4-galactosyltransferase (EC 2.4.1.274, 2.4.1.275), encoded by MGAS10270_Spy1419.
- H2O + lactosyl-N-acylsphingosine ⇌ beta-D-glucosyl-(1<->1)-ceramide + D-galactopyranose in the intracellular. R06099 (EC 3.2.1.23), encoded by MGAS10270_Spy1419.